Cardiolipin Biosynthesis CL(i-13:0/i-19:0/a-25:0/i-19:0) (SMP0059282, PW060221)

Organism: Homo sapiens
Category: Disease

Description
Cardiolipin (CL) is an important component of the inner mitochondrial membrane where it constitutes about 20% of the total lipid composition. It is essential for the optimal function of numerous enzymes that are involved in mitochondrial energy metabolism. (Wikipedia) Cardiolipin biosynthesis occurs mainly in the mitochondria, but there also exists an alternative synthesis route for CDP-diacylglycerol that takes place in the endoplasmic reticulum. This second route may supplement this pathway. All membrane-localized enzymes are coloured dark green in the image. First, dihydroxyacetone phosphate (or glycerone phosphate) from glycolysis is used by the cytosolic enzyme glycerol-3-phosphate dehydrogenase [NAD(+)] to synthesize sn-glycerol 3-phosphate. Second, the mitochondrial outer membrane enzyme glycerol-3-phosphate acyltransferase esterifies an acyl-group to the sn-1 position of sn-glycerol 3-phosphate to form 1-acyl-sn-glycerol 3-phosphate (lysophosphatidic acid or LPA). Third, the enzyme 1-acyl-sn-glycerol-3-phosphate acyltransferase converts LPA into phosphatidic acid (PA or 1,2-diacyl-sn-glycerol 3-phosphate) by esterifying an acyl-group to the sn-2 position of the glycerol backbone. PA is then transferred to the inner mitochondrial membrane to continue cardiolipin synthesis. Fourth, magnesium-dependent phosphatidate cytidylyltransferase catalyzes the conversion of PA into CDP-diacylglycerol. Fifth, CDP-diacylglycerol--glycerol-3-phosphate 3-phosphatidyltransferase synthesizes phosphatidylglycerophosphate (PGP). Sixth, phosphatidylglycerophosphatase and protein-tyrosine phosphatase dephosphorylates PGP to form phosphatidylglycerol (PG). Last, cardiolipin synthase catalyzes the synthesis of cardiolipin by transferring a phosphatidyl group from a second CDP-diacylglycerol to PG. It requires a divalent metal cation cofactor. Newly synthesized cardiolipins undergo remodeling, a process carried out by the enzyme tafazzin. A mutated tafazzin gene disrupts this post-synthetic remodeling and causes Barth syndrome (BTHS), an X-linked human disease (PMID: 16973164). BTHS patients seem to lack acyl specificity and consequently, many potential cardiolipin species can exist (PMID: 16226238).

Steps
1. NADH + Dihydroxyacetone phosphate + Hydrogen Ion => NAD + Glycerol 3-phosphate; catalyst: Glycerol-3-phosphate dehydrogenase [NAD(+)], cytoplasmic (GPD1)
2. Isotridecanoyl-CoA + Glycerol 3-phosphate => Coenzyme A + LPA(i-13:0/0:0); catalyst: Glycerol-3-phosphate acyltransferase 1, mitochondrial (GPAM)
3. LPA(i-13:0/0:0) + Isononadecanoyl-CoA => Coenzyme A + PA(i-13:0/i-19:0); catalyst: 1-acyl-sn-glycerol-3-phosphate acyltransferase epsilon (AGPAT5)
4. Cytidine triphosphate + PA(i-13:0/i-19:0) => CDP-DG(i-13:0/i-19:0) + Pyrophosphate; catalyst: Phosphatidate cytidylyltransferase 2 (CDS2); EC 2.7.7.41
5. CDP-DG(i-13:0/i-19:0) + Glycerol 3-phosphate => PGP(i-13:0/i-19:0) + Cytidine monophosphate; catalyst: CDP-diacylglycerol--glycerol-3-phosphate 3-phosphatidyltransferase, mitochondrial (PGS1); EC 2.7.8.5
6. PGP(i-13:0/i-19:0) + Water => PG(i-13:0/i-19:0) + Phosphate; catalyst: Phosphatidylglycerophosphatase and protein-tyrosine phosphatase 1 (PTPMT1)
7. PG(i-13:0/i-19:0) + CDP-DG(a-25:0/i-19:0) => Cytidine monophosphate + CL(i-13:0/i-19:0/a-25:0/i-19:0); catalyst: Cardiolipin synthase (CRLS1)

Linked pathways
Glycolysis via Dihydroxyacetone phosphate

Proteins
Phosphatidate cytidylyltransferase 2 (CDS2, O95674); Cardiolipin synthase (CRLS1, Q9UJA2); CDP-diacylglycerol--glycerol-3-phosphate 3-phosphatidyltransferase, mitochondrial (PGS1, Q32NB8); Glycerol-3-phosphate acyltransferase 1, mitochondrial (GPAM, Q9HCL2); Glycerol-3-phosphate dehydrogenase [NAD(+)], cytoplasmic (GPD1, P21695); Phosphatidylglycerophosphatase and protein-tyrosine phosphatase 1 (PTPMT1, Q8WUK0); 1-acyl-sn-glycerol-3-phosphate acyltransferase epsilon (AGPAT5, Q9NUQ2)

Metabolites
CDP-DG(a-25:0/i-19:0); CDP-DG(i-13:0/i-19:0); CL(i-13:0/i-19:0/a-25:0/i-19:0); Coenzyme A; Cytidine monophosphate; Cytidine triphosphate; Dihydroxyacetone phosphate; Glycerol 3-phosphate; Hydrogen Ion; Isononadecanoyl-CoA; Isotridecanoyl-CoA; LPA(i-13:0/0:0); NAD; NADH; PA(i-13:0/i-19:0); PG(i-13:0/i-19:0); PGP(i-13:0/i-19:0); Phosphate; Pyrophosphate; Water

References
PMID 16678169, PMID 21173190, PMID 22409430, PMID 18238778, PMID 16460752, PMID 24549054, PMID 7772607, PMID 14702039, PMID 17974005